One subsystem of filtered-Reactions.tbl (DriesClose/Validation-PaRMMoSaHN), a genome-scale metabolic model of an organism or community that the file does not name: 5 reactions and 1 gene.

1. ethylene oxide hydrolase, EC 3.3.2.10
   H2O + Ethylene oxide -> 1,2-Ethanediol  (cytosol)
   Genes: HFBJIN_19715

2. 14,15-EET hydrolase, EC 3.3.2.10
   H2O + 14,15-EET <-> 14,15-DHET  (cytosol)
   Genes: HFBJIN_19715

3. 11,12-EET hydrolase, EC 3.3.2.10
   H2O + 11,12-EET <-> 11,12-DHET  (cytosol)
   Genes: HFBJIN_19715

4. 8,9-EET hydrolase, EC 3.3.2.10
   H2O + 8,9-EET <-> 8,9-DHET  (cytosol)
   Genes: HFBJIN_19715

5. 5,6-EET hydrolase, EC 3.3.2.10
   H2O + 5,6-EET <-> 5,6-DHET  (cytosol)
   Genes: HFBJIN_19715

Subsystem: maresin biosynthesis